Biosynthesis of secondary metabolites - Burkholderia pseudomallei HBPUB10134a (part 1 of 3)
KEGG pathway bpsh01110
Organism: Burkholderia pseudomallei HBPUB10134a (Prokaryotes > Bacteria > Betaproteobacteria > Burkholderia)
Genes are placed on KEGG's reference pathway by orthology. The organism may not use every step.
Class: Pathway map

Heme biosynthesis, plants and bacteria, glutamate => heme (module M00121, complete in this genome):
(1) L-Glutamate <=> L-Glutamyl-tRNA(Glu). tRNA(Glu) + L-Glutamate + ATP <=> L-Glutamyl-tRNA(Glu) + Diphosphate + AMP (R05578, EC 6.1.1.17). Catalysed by glutamyl-tRNA synthetase: gltX (DR55_2382).
(2) L-Glutamyl-tRNA(Glu) <=> (S)-4-Amino-5-oxopentanoate. L-Glutamyl-tRNA(Glu) + NADPH + H+ <=> (S)-4-Amino-5-oxopentanoate + tRNA(Glu) + NADP+ (R04109, EC 1.2.1.70). Catalysed by glutamyl-tRNA reductase: hemA (DR55_1431).
(3) (S)-4-Amino-5-oxopentanoate <=> 5-Aminolevulinate. 5-Aminolevulinate <=> (S)-4-Amino-5-oxopentanoate (R02272, EC 5.4.3.8). Catalysed by glutamate-1-semialdehyde 2,1-aminomutase: hemL (DR55_1897), DR55_5565.
(4) 5-Aminolevulinate <=> Porphobilinogen. 2 5-Aminolevulinate <=> Porphobilinogen + 2 H2O (R00036, EC 4.2.1.24). Catalysed by porphobilinogen synthase: DR55_1318.
(5) Porphobilinogen <=> Hydroxymethylbilane. 4 Porphobilinogen + H2O <=> Hydroxymethylbilane + 4 Ammonia (R00084, EC 2.5.1.61). Catalysed by hydroxymethylbilane synthase: hemC (DR55_117).
(6) Hydroxymethylbilane <=> Uroporphyrinogen III. Hydroxymethylbilane <=> Uroporphyrinogen III + H2O (R03165, EC 4.2.1.75). Catalysed by uroporphyrinogen III methyltransferase / synthase: DR55_116.
(7) Uroporphyrinogen III <=> Coproporphyrinogen III. Uroporphyrinogen III <=> Coproporphyrinogen III + 4 CO2 (R03197, EC 4.1.1.37). Catalysed by uroporphyrinogen decarboxylase: hemE (DR55_1114).
(8) Coproporphyrinogen III <=> Protoporphyrinogen IX. Coproporphyrinogen III + Oxygen <=> Protoporphyrinogen IX + 2 CO2 + 2 H2O (R03220, EC 1.3.3.3). Catalysed by coproporphyrinogen III oxidase: DR55_3447. Alternatively: Coproporphyrinogen III + 2 S-Adenosyl-L-methionine <=> Protoporphyrinogen IX + 2 CO2 + 2 L-Methionine + 2 5'-Deoxyadenosine (R06895, EC 1.3.98.3). Catalysed by oxygen-independent coproporphyrinogen III oxidase: hemN (DR55_1873), hemN (DR55_2155).
(9) Protoporphyrinogen IX => Protoporphyrin. Protoporphyrinogen IX + 3 Oxygen <=> Protoporphyrin + 3 Hydrogen peroxide (R03222, EC 1.3.3.4). Catalysed by protoporphyrinogen/coproporphyrinogen III oxidase: DR55_4007. Alternatively: Protoporphyrinogen IX + 3 Acceptor <=> Protoporphyrin + 3 Reduced acceptor (R12605, EC 1.3.99.-). Catalysed by protoporphyrinogen IX oxidase: DR55_1582.
(10) Protoporphyrin <=> Heme. Protoporphyrin + Fe2+ <=> Heme + 2 H+ (R00310, EC 4.98.1.1). Catalysed by protoporphyrin/coproporphyrin ferrochelatase: hemH (DR55_1688).

Valine/isoleucine biosynthesis, pyruvate => valine / 2-oxobutanoate => isoleucine (module M00019, complete in this genome):
(1) Pyruvate <=> (S)-2-Acetolactate. (S)-2-Acetolactate + CO2 <=> 2 Pyruvate (R00226, EC 2.2.1.6). Catalysed by acetolactate synthase I/II/III large subunit: DR55_1139, ilvB (DR55_3413), DR55_4434, DR55_4940, DR55_5856; acetolactate synthase I/III small subunit: ilvN (DR55_3412).
(2) (S)-2-Acetolactate <=> 3-Hydroxy-3-methyl-2-oxobutanoic acid (R05071, EC 1.1.1.86). Catalysed by ketol-acid reductoisomerase: ilvC (DR55_3411), DR55_5043.
(3) 3-Hydroxy-3-methyl-2-oxobutanoic acid <=> (R)-2,3-Dihydroxy-3-methylbutanoate. (R)-2,3-Dihydroxy-3-methylbutanoate + NADP+ <=> 3-Hydroxy-3-methyl-2-oxobutanoic acid + NADPH + H+ (R04440, EC 1.1.1.86). Catalysed by ketol-acid reductoisomerase: ilvC, DR55_5043.
Alternative to steps 2-3: (S)-2-Acetolactate => (R)-2,3-Dihydroxy-3-methylbutanoate. (R)-2,3-Dihydroxy-3-methylbutanoate + NADP+ <=> (S)-2-Acetolactate + NADPH + H+ (R04439, EC 1.1.1.86). Catalysed by ketol-acid reductoisomerase: ilvC, DR55_5043.
(4) (R)-2,3-Dihydroxy-3-methylbutanoate <=> 3-Methyl-2-oxobutanoic acid. (R)-2,3-Dihydroxy-3-methylbutanoate <=> 3-Methyl-2-oxobutanoic acid + H2O (R04441, EC 4.2.1.9). Catalysed by dihydroxy-acid dehydratase: ilvD (DR55_162).
(5) 3-Methyl-2-oxobutanoic acid <=> L-Valine. L-Valine + 2-Oxoglutarate <=> 3-Methyl-2-oxobutanoic acid + L-Glutamate (R01214, EC 2.6.1.42). Catalysed by branched-chain amino acid aminotransferase: ilvE (DR55_327), ilvE (DR55_5929).
(6) New starting compound: 2-Oxobutanoate <=> (S)-2-Aceto-2-hydroxybutanoate. Pyruvate + 2-Oxobutanoate <=> (S)-2-Aceto-2-hydroxybutanoate + CO2 (R08648, EC 2.2.1.6). Catalysed by acetolactate synthase I/II/III large subunit: DR55_1139, ilvB, DR55_4434, DR55_4940, DR55_5856; acetolactate synthase I/III small subunit: ilvN.
(7) (S)-2-Aceto-2-hydroxybutanoate <=> (R)-3-Hydroxy-3-methyl-2-oxopentanoate (R05069, EC 1.1.1.86). Catalysed by ketol-acid reductoisomerase: ilvC, DR55_5043.
(8) (R)-3-Hydroxy-3-methyl-2-oxopentanoate <=> (R)-2,3-Dihydroxy-3-methylpentanoate. (R)-2,3-Dihydroxy-3-methylpentanoate + NADP+ <=> (R)-3-Hydroxy-3-methyl-2-oxopentanoate + NADPH + H+ (R05068, EC 1.1.1.86). Catalysed by ketol-acid reductoisomerase: ilvC, DR55_5043.
(9) (R)-2,3-Dihydroxy-3-methylpentanoate <=> (S)-3-Methyl-2-oxopentanoic acid. (R)-2,3-Dihydroxy-3-methylpentanoate <=> (S)-3-Methyl-2-oxopentanoic acid + H2O (R05070, EC 4.2.1.9). Catalysed by dihydroxy-acid dehydratase: ilvD.
(10) (S)-3-Methyl-2-oxopentanoic acid <=> L-Isoleucine. L-Isoleucine + 2-Oxoglutarate <=> (S)-3-Methyl-2-oxopentanoic acid + L-Glutamate (R02199, EC 2.6.1.42). Catalysed by branched-chain amino acid aminotransferase: ilvE.

Histidine biosynthesis, PRPP => histidine (module M00026, complete in this genome):
(1) 5-Phospho-alpha-D-ribose 1-diphosphate <=> 1-(5-Phospho-D-ribosyl)-ATP. 1-(5-Phospho-D-ribosyl)-ATP + Diphosphate <=> ATP + 5-Phospho-alpha-D-ribose 1-diphosphate (R01071, EC 2.4.2.17). Catalysed by ATP phosphoribosyltransferase: hisG (DR55_1362); ATP phosphoribosyltransferase regulatory subunit: hisZ (DR55_2638).
(2) 1-(5-Phospho-D-ribosyl)-ATP <=> Phosphoribosyl-AMP. 1-(5-Phospho-D-ribosyl)-ATP + H2O <=> Phosphoribosyl-AMP + Diphosphate (R04035, EC 3.6.1.31). Catalysed by phosphoribosyl-ATP pyrophosphohydrolase: hisE (DR55_1371).
(3) Phosphoribosyl-AMP <=> 5-(5-Phospho-D-ribosylaminoformimino)-1-(5-phosphoribosyl)-imidazole-4-carboxamide. Phosphoribosyl-AMP + H2O <=> 5-(5-Phospho-D-ribosylaminoformimino)-1-(5-phosphoribosyl)-imidazole-4-carboxamide (R04037, EC 3.5.4.19). Catalysed by phosphoribosyl-AMP cyclohydrolase: DR55_1370.
(4) 5-(5-Phospho-D-ribosylaminoformimino)-1-(5-phosphoribosyl)-imidazole-4-carboxamide <=> N-(5'-Phospho-D-1'-ribulosylformimino)-5-amino-1-(5''-phospho-D-ribosyl)-4-imidazolecarboxamide (R04640, EC 5.3.1.16). Catalysed by phosphoribosylformimino-5-aminoimidazole carboxamide ribotide isomerase: hisA (DR55_1368).
(5) N-(5'-Phospho-D-1'-ribulosylformimino)-5-amino-1-(5''-phospho-D-ribosyl)-4-imidazolecarboxamide <=> D-erythro-1-(Imidazol-4-yl)glycerol 3-phosphate. N-(5'-Phospho-D-1'-ribulosylformimino)-5-amino-1-(5''-phospho-D-ribosyl)-4-imidazolecarboxamide + L-Glutamine <=> D-erythro-1-(Imidazol-4-yl)glycerol 3-phosphate + 1-(5'-Phosphoribosyl)-5-amino-4-imidazolecarboxamide + L-Glutamate (R04558, EC 4.3.2.10). Catalysed by imidazole glycerol-phosphate synthase subunit HisF: hisF (DR55_1369); imidazole glycerol-phosphate synthase subunit HisH: hisH (DR55_1367).
(6) D-erythro-1-(Imidazol-4-yl)glycerol 3-phosphate <=> 3-(Imidazol-4-yl)-2-oxopropyl phosphate. D-erythro-1-(Imidazol-4-yl)glycerol 3-phosphate <=> 3-(Imidazol-4-yl)-2-oxopropyl phosphate + H2O (R03457, EC 4.2.1.19). Catalysed by imidazoleglycerol-phosphate dehydratase: DR55_1365.
(7) 3-(Imidazol-4-yl)-2-oxopropyl phosphate <=> L-Histidinol phosphate. L-Histidinol phosphate + 2-Oxoglutarate <=> 3-(Imidazol-4-yl)-2-oxopropyl phosphate + L-Glutamate (R03243, EC 2.6.1.9). Catalysed by histidinol-phosphate aminotransferase: hisC (DR55_1364), DR55_2816, hisC (DR55_560).
(8) L-Histidinol phosphate <=> L-Histidinol. L-Histidinol phosphate + H2O <=> L-Histidinol + Orthophosphate (R03013, EC 3.1.3.15). Catalysed by histidinol-phosphatase: DR55_1699.
(9) L-Histidinol <=> L-Histidinal. L-Histidinol + NAD+ <=> L-Histidinal + NADH + H+ (R03012, EC 1.1.1.23). Catalysed by histidinol dehydrogenase: hisD (DR55_1363).
(10) L-Histidinal <=> L-Histidine. L-Histidinal + H2O + NAD+ <=> L-Histidine + NADH + H+ (R01163, EC 1.1.1.23). Catalysed by histidinol dehydrogenase: hisD.

Ubiquinone biosynthesis, prokaryotes, chorismate (+ polyprenyl-PP) => ubiquinol (module M00117, complete in this genome):
(1) Chorismate <=> 4-Hydroxybenzoate. 4-Hydroxybenzoate + Pyruvate <=> Chorismate (R01302, EC 4.1.3.40). Catalysed by chorismate lyase: DR55_45, DR55_5620.
(2) 4-Hydroxybenzoate + all-trans-Polyprenyl diphosphate <=> 4-Hydroxy-3-polyprenylbenzoate. all-trans-Polyprenyl diphosphate + 4-Hydroxybenzoate <=> 4-Hydroxy-3-polyprenylbenzoate + Diphosphate (R05000, EC 2.5.1.39). Catalysed by 4-hydroxybenzoate polyprenyltransferase: ubiA (DR55_1657).
(3) 4-Hydroxy-3-polyprenylbenzoate <=> 2-Polyprenylphenol. 2-Polyprenylphenol + CO2 <=> 4-Hydroxy-3-polyprenylbenzoate (R04985, EC 4.1.1.98). Catalysed by 4-hydroxy-3-polyprenylbenzoate decarboxylase: ubiD (DR55_1889); flavin prenyltransferase: DR55_1427.
(4) 2-Polyprenylphenol <=> 2-Polyprenyl-6-hydroxyphenol. 2-Polyprenylphenol + NADPH + H+ + Oxygen <=> 2-Polyprenyl-6-hydroxyphenol + NADP+ + H2O (R08768, EC 1.14.13.240). Catalysed by 2-polyprenylphenol 6-hydroxylase: DR55_1448.
(5) 2-Polyprenyl-6-hydroxyphenol <=> 2-Polyprenyl-6-methoxyphenol. 2-Polyprenyl-6-hydroxyphenol + S-Adenosyl-L-methionine <=> 2-Polyprenyl-6-methoxyphenol + S-Adenosyl-L-homocysteine (R08769, EC 2.1.1.222). Catalysed by 2-polyprenyl-6-hydroxyphenyl methylase / 3-demethylubiquinone-9 3-methyltransferase: ubiG (DR55_1987).
(6) 2-Polyprenyl-6-methoxyphenol <=> 2-Methoxy-6-all-trans-polyprenyl-1,4-benzoquinol. 2-Polyprenyl-6-methoxyphenol + Oxygen <=> 2-Methoxy-6-all-trans-polyprenyl-1,4-benzoquinol + H2O (R12658, EC 1.14.13.-). Catalysed by 2-octaprenyl-6-methoxyphenol hydroxylase: DR55_1624.
(7) 2-Methoxy-6-all-trans-polyprenyl-1,4-benzoquinol <=> 5-Methoxy-2-methyl-3-(all-trans-polyprenyl)benzene-1,4-diol. S-Adenosyl-L-methionine + 2-Methoxy-6-all-trans-polyprenyl-1,4-benzoquinol <=> S-Adenosyl-L-homocysteine + 5-Methoxy-2-methyl-3-(all-trans-polyprenyl)benzene-1,4-diol (R09737, EC 2.1.1.201). Catalysed by demethylmenaquinone methyltransferase / 2-methoxy-6-polyprenyl-1,4-benzoquinol methylase: DR55_456.
(8) 5-Methoxy-2-methyl-3-(all-trans-polyprenyl)benzene-1,4-diol <=> 3-Demethylubiquinol. 5-Methoxy-2-methyl-3-(all-trans-polyprenyl)benzene-1,4-diol + Reduced acceptor + Oxygen <=> 3-Demethylubiquinol + Acceptor + H2O (R12067, EC 1.14.99.60). Catalysed by 3-demethoxyubiquinol 3-hydroxylase: DR55_1478.
(9) 3-Demethylubiquinol <=> Ubiquinol. S-Adenosyl-L-methionine + 3-Demethylubiquinol <=> S-Adenosyl-L-homocysteine + Ubiquinol (R12657, EC 2.1.1.64). Catalysed by 2-polyprenyl-6-hydroxyphenyl methylase / 3-demethylubiquinone-9 3-methyltransferase: ubiG.

Ubiquinone biosynthesis, O2-independent, prokaryotes, chorismate (+ polyprenyl-PP) => ubiquinol (module M00989, complete in this genome):
(1) Chorismate <=> 4-Hydroxybenzoate. Reaction R01302 (DR55_45, DR55_5620), as in step 1 of module M00117.
(2) 4-Hydroxybenzoate + all-trans-Polyprenyl diphosphate <=> 4-Hydroxy-3-polyprenylbenzoate. Reaction R05000 (ubiA), as in step 2 of module M00117.
(3) 4-Hydroxy-3-polyprenylbenzoate <=> 2-Polyprenylphenol. Reaction R04985 (ubiD, DR55_1427), as in step 3 of module M00117.
(4) 2-Polyprenylphenol <=> 2-Polyprenyl-6-hydroxyphenol. 2-Polyprenylphenol + Prephenate + Acceptor <=> 2-Polyprenyl-6-hydroxyphenol + Phenylpyruvate + CO2 + Reduced acceptor (R13439, EC 1.97.1.15). Catalysed by 2-(all-trans-polyprenyl)phenol 6-hydroxylase (prephenate) UbiU: DR55_2159; 2-(all-trans-polyprenyl)phenol 6-hydroxylase (prephenate) UbiV: DR55_2160.
(5) 2-Polyprenyl-6-hydroxyphenol <=> 2-Polyprenyl-6-methoxyphenol. Reaction R08769 (ubiG), as in step 5 of module M00117.
(6) 2-Polyprenyl-6-methoxyphenol <=> 2-Methoxy-6-all-trans-polyprenyl-1,4-benzoquinol. 2-Polyprenyl-6-methoxyphenol + Prephenate + Acceptor <=> 2-Methoxy-6-all-trans-polyprenyl-1,4-benzoquinol + Phenylpyruvate + CO2 + Reduced acceptor (R13440, EC 1.97.1.15). Catalysed by 2-(all-trans-polyprenyl)phenol 6-hydroxylase (prephenate) UbiU: DR55_2159; 2-(all-trans-polyprenyl)phenol 6-hydroxylase (prephenate) UbiV: DR55_2160.
(7) 2-Methoxy-6-all-trans-polyprenyl-1,4-benzoquinol <=> 5-Methoxy-2-methyl-3-(all-trans-polyprenyl)benzene-1,4-diol. Reaction R09737 (DR55_456), as in step 7 of module M00117.
(8) 5-Methoxy-2-methyl-3-(all-trans-polyprenyl)benzene-1,4-diol <=> 3-Demethylubiquinol. 5-Methoxy-2-methyl-3-(all-trans-polyprenyl)benzene-1,4-diol + Prephenate + Acceptor <=> 3-Demethylubiquinol + Phenylpyruvate + CO2 + Reduced acceptor (R13441, EC 1.97.1.15). Catalysed by 2-(all-trans-polyprenyl)phenol 6-hydroxylase (prephenate) UbiU: DR55_2159; 2-(all-trans-polyprenyl)phenol 6-hydroxylase (prephenate) UbiV: DR55_2160.
(9) 3-Demethylubiquinol <=> Ubiquinol. Reaction R12657 (ubiG), as in step 9 of module M00117.

Shikimate pathway, phosphoenolpyruvate + erythrose-4P => chorismate (module M00022, complete in this genome):
(1) Phosphoenolpyruvate + D-Erythrose 4-phosphate <=> 2-Dehydro-3-deoxy-D-arabino-heptonate 7-phosphate. Phosphoenolpyruvate + D-Erythrose 4-phosphate + H2O <=> 2-Dehydro-3-deoxy-D-arabino-heptonate 7-phosphate + Orthophosphate (R01826, EC 2.5.1.54). Catalysed by 3-deoxy-7-phosphoheptulonate synthase: DR55_1680, DR55_3988.
(2) 2-Dehydro-3-deoxy-D-arabino-heptonate 7-phosphate <=> 3-Dehydroquinate. 2-Dehydro-3-deoxy-D-arabino-heptonate 7-phosphate <=> 3-Dehydroquinate + Orthophosphate (R03083, EC 4.2.3.4). Catalysed by 3-dehydroquinate synthase: aroB (DR55_1334).
(3) 3-Dehydroquinate <=> 3-Dehydroshikimate. 3-Dehydroquinate <=> 3-Dehydroshikimate + H2O (R03084, EC 4.2.1.10). Catalysed by 3-dehydroquinate dehydratase II: aroQ (DR55_1534), aroQ (DR55_5007).
(4) 3-Dehydroshikimate <=> Shikimate. Shikimate + NADP+ <=> 3-Dehydroshikimate + NADPH + H+ (R02413, EC 1.1.1.25). Catalysed by shikimate dehydrogenase: aroE (DR55_1540).
(5) Shikimate <=> Shikimate 3-phosphate. ATP + Shikimate <=> ADP + Shikimate 3-phosphate (R02412, EC 2.7.1.71). Catalysed by shikimate kinase: DR55_1333.
(6) Shikimate 3-phosphate <=> 5-O-(1-Carboxyvinyl)-3-phosphoshikimate. Phosphoenolpyruvate + Shikimate 3-phosphate <=> Orthophosphate + 5-O-(1-Carboxyvinyl)-3-phosphoshikimate (R03460, EC 2.5.1.19). Catalysed by 3-phosphoshikimate 1-carboxyvinyltransferase: aroA (DR55_1993), DR55_409, aroA (DR55_410).
(7) 5-O-(1-Carboxyvinyl)-3-phosphoshikimate <=> Chorismate. 5-O-(1-Carboxyvinyl)-3-phosphoshikimate <=> Chorismate + Orthophosphate (R01714, EC 4.2.3.5). Catalysed by chorismate synthase: aroC (DR55_3072).

Tryptophan biosynthesis, chorismate => tryptophan (module M00023, complete in this genome):
(1) Chorismate <=> Anthranilate. Chorismate + Ammonia <=> Anthranilate + Pyruvate + H2O (R00985, EC 4.1.3.27). Catalysed by anthranilate synthase component I: trpE (DR55_1457); anthranilate synthase component II: DR55_1456. Alternatively: Chorismate + L-Glutamine <=> Anthranilate + Pyruvate + L-Glutamate (R00986, EC 4.1.3.27). Catalysed by anthranilate synthase component I: trpE; anthranilate synthase component II: DR55_1456.
(2) Anthranilate <=> N-(5-Phospho-D-ribosyl)anthranilate. N-(5-Phospho-D-ribosyl)anthranilate + Diphosphate <=> Anthranilate + 5-Phospho-alpha-D-ribose 1-diphosphate (R01073, EC 2.4.2.18). Catalysed by anthranilate phosphoribosyltransferase: trpD (DR55_1455).
(3) N-(5-Phospho-D-ribosyl)anthranilate <=> 1-(2-Carboxyphenylamino)-1-deoxy-D-ribulose 5-phosphate (R03509, EC 5.3.1.24). Catalysed by phosphoribosylanthranilate isomerase: DR55_3569.
(4) 1-(2-Carboxyphenylamino)-1-deoxy-D-ribulose 5-phosphate <=> Indoleglycerol phosphate. 1-(2-Carboxyphenylamino)-1-deoxy-D-ribulose 5-phosphate <=> Indoleglycerol phosphate + CO2 + H2O (R03508, EC 4.1.1.48). Catalysed by indole-3-glycerol phosphate synthase: DR55_1454.
(5) Indoleglycerol phosphate <=> L-Tryptophan. L-Serine + Indoleglycerol phosphate <=> L-Tryptophan + D-Glyceraldehyde 3-phosphate + H2O (R02722, EC 4.2.1.20). Catalysed by tryptophan synthase alpha chain: trpA (DR55_3572); tryptophan synthase beta chain: trpB (DR55_3570).

Glyoxylate cycle (module M00012, complete in this genome):
(1) Acetyl-CoA + Oxaloacetate <=> Citrate. Citrate + CoA <=> Acetyl-CoA + H2O + Oxaloacetate (R00351, EC 2.3.3.1, 2.3.3.5). Catalysed by citrate synthase: DR55_231, gltA (DR55_3553); 2-methylcitrate synthase: DR55_5154.
(2) Citrate <=> cis-Aconitate. Citrate <=> cis-Aconitate + H2O (R01325, EC 4.2.1.3). Catalysed by aconitate hydratase A / 2-methylisocitrate dehydratase: acnA (DR55_3542).
(3) cis-Aconitate <=> Isocitrate. Isocitrate <=> cis-Aconitate + H2O (R01900, EC 4.2.1.3). Catalysed by aconitate hydratase A / 2-methylisocitrate dehydratase: acnA.
(4) Isocitrate <=> Glyoxylate. Isocitrate <=> Succinate + Glyoxylate (R00479, EC 4.1.3.1). Catalysed by isocitrate/methylisocitrate lyase: aceA (DR55_2396).
(5) Acetyl-CoA + Glyoxylate <=> (S)-Malate. (S)-Malate + CoA <=> Acetyl-CoA + H2O + Glyoxylate (R00472, EC 2.3.3.9). Catalysed by malate synthase: aceB (DR55_2392).
(6) (S)-Malate <=> Oxaloacetate. (S)-Malate + NAD+ <=> Oxaloacetate + NADH + H+ (R00342, EC 1.1.1.37). Catalysed by malate dehydrogenase: mdh (DR55_3546).

Threonine biosynthesis, aspartate => homoserine => threonine (module M00018, complete in this genome):
(1) L-Aspartate <=> 4-Phospho-L-aspartate. ATP + L-Aspartate <=> ADP + 4-Phospho-L-aspartate (R00480, EC 2.7.2.4). Catalysed by aspartate kinase: DR55_2340.
(2) 4-Phospho-L-aspartate <=> L-Aspartate 4-semialdehyde. L-Aspartate 4-semialdehyde + Orthophosphate + NADP+ <=> 4-Phospho-L-aspartate + NADPH + H+ (R02291, EC 1.2.1.11). Catalysed by aspartate-semialdehyde dehydrogenase: asd (DR55_3566).
(3) L-Aspartate 4-semialdehyde <=> L-Homoserine. L-Homoserine + NAD+ <=> L-Aspartate 4-semialdehyde + NADH + H+ (R01773, EC 1.1.1.3). Catalysed by homoserine dehydrogenase: DR55_2593. Alternatively: L-Homoserine + NADP+ <=> L-Aspartate 4-semialdehyde + NADPH + H+ (R01775, EC 1.1.1.3). Catalysed by homoserine dehydrogenase: DR55_2593.
(4) L-Homoserine <=> O-Phospho-L-homoserine. ATP + L-Homoserine <=> ADP + O-Phospho-L-homoserine (R01771, EC 2.7.1.39). Catalysed by homoserine kinase type II: thrB (DR55_3484).
(5) O-Phospho-L-homoserine <=> L-Threonine. O-Phospho-L-homoserine + H2O <=> L-Threonine + Orthophosphate (R01466, EC 4.2.3.1). Catalysed by threonine synthase: thrC (DR55_2594).

Pantothenate biosynthesis, valine/L-aspartate => pantothenate (module M00119, complete in this genome):
(1) L-Valine <=> 3-Methyl-2-oxobutanoic acid. Reaction R01214 (ilvE), as in step 5 of module M00019.
(2) 3-Methyl-2-oxobutanoic acid <=> 2-Dehydropantoate. 5,10-Methylenetetrahydrofolate + 3-Methyl-2-oxobutanoic acid + H2O <=> Tetrahydrofolate + 2-Dehydropantoate (R01226, EC 2.1.2.11). Catalysed by 3-methyl-2-oxobutanoate hydroxymethyltransferase: panB (DR55_1695).
(3) 2-Dehydropantoate <=> (R)-Pantoate. (R)-Pantoate + NADP+ <=> 2-Dehydropantoate + NADPH + H+ (R02472, EC 1.1.1.169). Catalysed by 2-dehydropantoate 2-reductase: DR55_235, DR55_2510, DR55_276.
(4) New starting compound: L-Aspartate <=> beta-Alanine. L-Aspartate <=> beta-Alanine + CO2 (R00489, EC 4.1.1.11). Catalysed by aspartate 1-decarboxylase: panD (DR55_142).
(5) (R)-Pantoate + beta-Alanine <=> Pantothenate. ATP + (R)-Pantoate + beta-Alanine <=> AMP + Diphosphate + Pantothenate (R02473, EC 6.3.2.1). Catalysed by pantoate--beta-alanine ligase: panC (DR55_141).

Leucine biosynthesis, 2-oxoisovalerate => 2-oxoisocaproate (module M00432, complete in this genome):
(1) 3-Methyl-2-oxobutanoic acid + Acetyl-CoA <=> alpha-Isopropylmalate. alpha-Isopropylmalate + CoA <=> Acetyl-CoA + 3-Methyl-2-oxobutanoic acid + H2O (R01213, EC 2.3.3.13). Catalysed by 2-isopropylmalate synthase: leuA (DR55_3408), leuA (DR55_571).
(2) alpha-Isopropylmalate <=> (2R,3S)-3-Isopropylmalate. alpha-Isopropylmalate <=> 2-Isopropylmaleate + H2O (R03968, EC 4.2.1.33). Catalysed by 3-isopropylmalate/(R)-2-methylmalate dehydratase large subunit: leuC (DR55_3561); 3-isopropylmalate/(R)-2-methylmalate dehydratase small subunit: leuD (DR55_3563). Then: (2R,3S)-3-Isopropylmalate <=> 2-Isopropylmaleate + H2O (R04001, EC 4.2.1.33). Catalysed by 3-isopropylmalate/(R)-2-methylmalate dehydratase large subunit: leuC; 3-isopropylmalate/(R)-2-methylmalate dehydratase small subunit: leuD.
(3) (2R,3S)-3-Isopropylmalate => 4-Methyl-2-oxopentanoate. (2R,3S)-3-Isopropylmalate + NAD+ <=> (2S)-2-Isopropyl-3-oxosuccinate + NADH + H+ (R04426, EC 1.1.1.85). Catalysed by 3-isopropylmalate dehydrogenase: leuB (DR55_3564). Then: 4-Methyl-2-oxopentanoate + CO2 <=> (2S)-2-Isopropyl-3-oxosuccinate (R01652). Non-enzymatic.

Pyrrolnitrin biosynthesis, tryptophan => pyrrolnitrin (module M00790, complete in this genome):
(1) L-Tryptophan <=> 7-Chloro-L-tryptophan. L-Tryptophan + FADH2 + Cl- + Oxygen + H+ <=> 7-Chloro-L-tryptophan + FAD + 2 H2O (R09570, EC 1.14.19.9). Catalysed by tryptophan 7-halogenase: prnA (DR55_5722).
(2) 7-Chloro-L-tryptophan <=> Monodechloroaminopyrrolnitrin. 7-Chloro-L-tryptophan + Oxygen <=> Monodechloroaminopyrrolnitrin + CO2 + 2 H2O (R11105). Catalysed by monodechloroaminopyrrolnitrin synthase: prnA (DR55_5721).
(3) Monodechloroaminopyrrolnitrin <=> Aminopyrrolnitrin. Monodechloroaminopyrrolnitrin + FADH2 + Cl- + Oxygen + H+ <=> Aminopyrrolnitrin + FAD + 2 H2O (R11106, EC 1.14.19.-). Catalysed by tetracycline 7-halogenase / FADH2 O2-dependent halogenase: DR55_4322, DR55_5720.
(4) Aminopyrrolnitrin <=> Pyrrolnitrin. Aminopyrrolnitrin + 2 NADPH + 2 Oxygen + 2 H+ <=> Pyrrolnitrin + 2 NADP+ + 2 H2O (R11107, EC 1.14.13.-). Catalysed by aminopyrrolnitrin oxygenase: DR55_5719.

dTDP-L-Rha biosynthesis, Glc-1P => dTDP-L-Rha (module M00793, complete in this genome):
(1) D-Glucose 1-phosphate <=> dTDP-glucose. dTTP + D-Glucose 1-phosphate <=> Diphosphate + dTDP-glucose (R02328, EC 2.7.7.24). Catalysed by glucose-1-phosphate thymidylyltransferase: rfbA (DR55_1834).
(2) dTDP-glucose <=> dTDP-4-oxo-6-deoxy-D-glucose. dTDP-glucose <=> dTDP-4-oxo-6-deoxy-D-glucose + H2O (R06513, EC 4.2.1.46). Catalysed by dTDP-glucose 4,6-dehydratase: rfbB (DR55_1833).
(3) dTDP-4-oxo-6-deoxy-D-glucose <=> dTDP-4-dehydro-beta-L-rhamnose (R06514, EC 5.1.3.13). Catalysed by dTDP-4-dehydrorhamnose 3,5-epimerase: rfbC (DR55_1835).
(4) dTDP-4-dehydro-beta-L-rhamnose <=> dTDP-L-rhamnose. dTDP-L-rhamnose + NADP+ <=> dTDP-4-dehydro-beta-L-rhamnose + NADPH + H+ (R02777, EC 1.1.1.133). Catalysed by dTDP-4-dehydrorhamnose reductase: rfbD (DR55_1836).

Phenylalanine biosynthesis, chorismate => phenylpyruvate => phenylalanine (module M00024, complete in this genome):
(1) Chorismate <=> Prephenate (R01715, EC 5.4.99.5). Catalysed by chorismate mutase: DR55_1952; chorismate mutase / prephenate dehydratase: pheA (DR55_1992).
(2) Prephenate <=> Phenylpyruvate. Prephenate <=> Phenylpyruvate + H2O + CO2 (R01373, EC 4.2.1.51, 4.2.1.91). Catalysed by cyclohexadienyl dehydratase: pheC (DR55_1113); chorismate mutase / prephenate dehydratase: pheA.
(3) Phenylpyruvate <=> L-Phenylalanine. L-Phenylalanine + 2-Oxoglutarate <=> Phenylpyruvate + L-Glutamate (R00694, EC 2.6.1.57, 2.6.1.9). Catalysed by histidinol-phosphate aminotransferase: hisC, DR55_2816; aromatic-amino-acid transaminase: tyrB (DR55_4531), DR55_4984, tyrB (DR55_5534).

Riboflavin biosynthesis, plants and bacteria, GTP => riboflavin/FMN/FAD (module M00125, partly present):
(1) GTP <=> 2,5-Diamino-6-(5-phospho-D-ribosylamino)pyrimidin-4(3H)-one. GTP + 4 H2O <=> Formate + 2,5-Diamino-6-(5-phospho-D-ribosylamino)pyrimidin-4(3H)-one + 2 Orthophosphate (R00425, EC 3.5.4.25). Catalysed by GTP cyclohydrolase II: DR55_4206, ribA (DR55_4452); 3,4-dihydroxy 2-butanone 4-phosphate synthase / GTP cyclohydrolase II: ribB (DR55_1894).
(2) 2,5-Diamino-6-(5-phospho-D-ribosylamino)pyrimidin-4(3H)-one <=> 5-Amino-6-(5'-phosphoribosylamino)uracil. 2,5-Diamino-6-(5-phospho-D-ribosylamino)pyrimidin-4(3H)-one + H2O <=> 5-Amino-6-(5'-phosphoribosylamino)uracil + Ammonia (R03459, EC 3.5.4.26). Catalysed by diaminohydroxyphosphoribosylaminopyrimidine deaminase / 5-amino-6-(5-phosphoribosylamino)uracil reductase: ribD (DR55_1896), ribD (DR55_4202).
(3) 5-Amino-6-(5'-phosphoribosylamino)uracil <=> 5-Amino-6-(5'-phospho-D-ribitylamino)uracil. 5-Amino-6-(5'-phospho-D-ribitylamino)uracil + NADP+ <=> 5-Amino-6-(5'-phosphoribosylamino)uracil + NADPH + H+ (R03458, EC 1.1.1.193). Catalysed by diaminohydroxyphosphoribosylaminopyrimidine deaminase / 5-amino-6-(5-phosphoribosylamino)uracil reductase: ribD.
(4) 5-Amino-6-(5'-phospho-D-ribitylamino)uracil <=> 5-Amino-6-(1-D-ribitylamino)uracil. Reaction R07280. No gene is listed for this step.
(5) New starting compound: D-Ribulose 5-phosphate <=> L-3,4-Dihydroxybutan-2-one 4-phosphate. D-Ribulose 5-phosphate <=> L-3,4-Dihydroxybutan-2-one 4-phosphate + Formate (R07281, EC 4.1.99.12). Catalysed by 3,4-dihydroxy 2-butanone 4-phosphate synthase: ribB (DR55_415); 3,4-dihydroxy 2-butanone 4-phosphate synthase / GTP cyclohydrolase II: ribB.
(6) 5-Amino-6-(1-D-ribitylamino)uracil + L-3,4-Dihydroxybutan-2-one 4-phosphate <=> 6,7-Dimethyl-8-(D-ribityl)lumazine. 5-Amino-6-(1-D-ribitylamino)uracil + L-3,4-Dihydroxybutan-2-one 4-phosphate <=> 6,7-Dimethyl-8-(D-ribityl)lumazine + 2 H2O + Orthophosphate (R04457, EC 2.5.1.78). Catalysed by 6,7-dimethyl-8-ribityllumazine synthase: ribH (DR55_1893).
(7) 6,7-Dimethyl-8-(D-ribityl)lumazine <=> Riboflavin. 2 6,7-Dimethyl-8-(D-ribityl)lumazine <=> Riboflavin + 5-Amino-6-(1-D-ribitylamino)uracil (R00066, EC 2.5.1.9). Catalysed by riboflavin synthase: ribE (DR55_1895).
(8) Riboflavin <=> FMN. ATP + Riboflavin <=> ADP + FMN (R00549, EC 2.7.1.26). Catalysed by riboflavin kinase / FMN adenylyltransferase: ribF (DR55_210).
(9) FMN <=> FAD. ATP + FMN <=> Diphosphate + FAD (R00161, EC 2.7.7.2). Catalysed by riboflavin kinase / FMN adenylyltransferase: ribF.

C5 isoprenoid biosynthesis, non-mevalonate pathway (module M00096, partly present):
(1) D-Glyceraldehyde 3-phosphate + Pyruvate <=> 1-Deoxy-D-xylulose 5-phosphate. Pyruvate + D-Glyceraldehyde 3-phosphate <=> 1-Deoxy-D-xylulose 5-phosphate + CO2 (R05636, EC 2.2.1.7). Catalysed by 1-deoxy-D-xylulose-5-phosphate synthase: dxs (DR55_3502).
(2) 1-Deoxy-D-xylulose 5-phosphate <=> 2-C-Methyl-D-erythritol 4-phosphate. 2-C-Methyl-D-erythritol 4-phosphate + NADP+ <=> 1-Deoxy-D-xylulose 5-phosphate + NADPH + H+ (R05688, EC 1.1.1.267). Catalysed by 1-deoxy-D-xylulose-5-phosphate reductoisomerase: dxr (DR55_2430).
(3) 2-C-Methyl-D-erythritol 4-phosphate <=> 4-(Cytidine 5'-diphospho)-2-C-methyl-D-erythritol. 2-C-Methyl-D-erythritol 4-phosphate + CTP <=> 4-(Cytidine 5'-diphospho)-2-C-methyl-D-erythritol + Diphosphate (R05633, EC 2.7.7.60). Catalysed by 2-C-methyl-D-erythritol 4-phosphate cytidylyltransferase: ispD (DR55_2488).
(4) 4-(Cytidine 5'-diphospho)-2-C-methyl-D-erythritol <=> 2-Phospho-4-(cytidine 5'-diphospho)-2-C-methyl-D-erythritol. 4-(Cytidine 5'-diphospho)-2-C-methyl-D-erythritol + ATP <=> 2-Phospho-4-(cytidine 5'-diphospho)-2-C-methyl-D-erythritol + ADP (R05634, EC 2.7.1.148). Catalysed by 4-diphosphocytidyl-2-C-methyl-D-erythritol kinase: ispE (DR55_555).
(5) 2-Phospho-4-(cytidine 5'-diphospho)-2-C-methyl-D-erythritol <=> 2-C-Methyl-D-erythritol 2,4-cyclodiphosphate. 2-Phospho-4-(cytidine 5'-diphospho)-2-C-methyl-D-erythritol <=> 2-C-Methyl-D-erythritol 2,4-cyclodiphosphate + CMP (R05637, EC 4.6.1.12). Catalysed by 2-C-methyl-D-erythritol 2,4-cyclodiphosphate synthase: ispF (DR55_2489).
(6) 2-C-Methyl-D-erythritol 2,4-cyclodiphosphate <=> 1-Hydroxy-2-methyl-2-butenyl 4-diphosphate. 2-C-Methyl-D-erythritol 2,4-cyclodiphosphate + 2 Reduced ferredoxin <=> 1-Hydroxy-2-methyl-2-butenyl 4-diphosphate + H2O + 2 Oxidized ferredoxin (R08689, EC 1.17.7.1). Catalysed by (E)-4-hydroxy-3-methylbut-2-enyl-diphosphate synthase: ispG (DR55_2628). Alternatively: 1-Hydroxy-2-methyl-2-butenyl 4-diphosphate + H2O + Oxidized flavodoxin <=> 2-C-Methyl-D-erythritol 2,4-cyclodiphosphate + Reduced flavodoxin (R10859, EC 1.17.7.3). Catalysed by (E)-4-hydroxy-3-methylbut-2-enyl-diphosphate synthase: ispG.
(7) 1-Hydroxy-2-methyl-2-butenyl 4-diphosphate <=> Isopentenyl diphosphate. 1-Hydroxy-2-methyl-2-butenyl 4-diphosphate + 2 Reduced ferredoxin + 2 H+ <=> Isopentenyl diphosphate + 2 Oxidized ferredoxin + H2O (R05884, EC 1.17.7.4). Catalysed by 4-hydroxy-3-methylbut-2-en-1-yl diphosphate reductase: ispH (DR55_198), ispH (DR55_5568).
(8) Isopentenyl diphosphate <=> Dimethylallyl diphosphate. Reaction R01123. No gene is listed for this step.

Lysine biosynthesis, DAP aminotransferase pathway, aspartate => lysine (module M00527, partly present):
(1) L-Aspartate <=> 4-Phospho-L-aspartate. Reaction R00480 (DR55_2340), as in step 1 of module M00018.
(2) 4-Phospho-L-aspartate <=> L-Aspartate 4-semialdehyde. Reaction R02291 (asd), as in step 2 of module M00018.
(3) L-Aspartate 4-semialdehyde <=> (2S,4S)-4-Hydroxy-2,3,4,5-tetrahydrodipicolinate. L-Aspartate 4-semialdehyde + Pyruvate <=> (2S,4S)-4-Hydroxy-2,3,4,5-tetrahydrodipicolinate + H2O (R10147, EC 4.3.3.7). Catalysed by 4-hydroxy-tetrahydrodipicolinate synthase: DR55_180, dapA (DR55_2263), dapA (DR55_739).
